One subsystem of 28135.5 (emmamglass/Bacterial_Pathogens_GENRE_Database), a genome-scale metabolic model of Segatella oris: 19 reactions and 26 genes.
The model file names no subsystems; reactions are grouped by the subsystem or pathway that their identifiers have in BiGG, VMH, KEGG or MetaCyc, so a group may be only a fragment of its pathway.
Identifiers like sng:SNE_A16900 are KEGG genes, often of other species, which seem to stand in for this genome's matching genes.

- ATP + L-Lysine + tRNA(Lys) <=> PPi + AMP + L-Lysyl-tRNA in the cytosol. L-Lysine:tRNALys ligase (AMP-forming) (EC 6.1.1.6), encoded by sng:SNE_A16900 or poc:NCTC13071_00337 or ahk:NCTC10172_01115.
- L-Isoleucine + tRNA(Ile) + ATP <=> L-Isoleucyl-tRNA(Ile) + PPi + AMP + H+ in the cytosol. Isoleucyl-tRNA synthetase (EC 6.1.1.5), encoded by sms:SMDSEM_019 or poc:NCTC13071_01825.
- tRNA(Met) + ATP + L-Methionine <=> L-Methionyl-tRNA + PPi + AMP + H+ in the cytosol. L-Methionine:tRNAMet ligase (AMP-forming) (EC 6.1.1.10), encoded by poc:NCTC13071_00597 or bwd:CT694_30405.
- tRNA(Gly) + ATP + Glycine <=> Glycyl-tRNA(Gly) + PPi + AMP + H+ in the cytosol. Glycine:tRNA(Gly) ligase (AMP-forming) (EC 6.1.1.14), encoded by poc:NCTC13071_00068.
- tRNA(Pro) + L-Proline + ATP <=> L-Prolyl-tRNA(Pro) + PPi + AMP + 2 H+ in the cytosol. L-Proline:tRNA(Pro) ligase (AMP-forming) (EC 6.1.1.15), encoded by poc:NCTC13071_01617.
- L-Threonine + tRNA(Thr) + ATP <=> L-Threonyl-tRNA(Thr) + PPi + AMP + 2 H+ in the cytosol. L-Threonine:tRNA(Thr) ligase (AMP-forming) (EC 6.1.1.3), encoded by poc:NCTC13071_01525.
- tRNA(Cys) + ATP + L-Cysteine <=> L-Cysteinyl-tRNA(Cys) + PPi + AMP + H+ in the cytosol. L-Cysteine:tRNA(Cys) ligase (AMP-forming) (EC 6.1.1.16), encoded by poc:NCTC13071_00834.
- tRNA(Asp) + ATP + L-Aspartate <=> L-Aspartyl-tRNA(Asp) + PPi + AMP + H+ in the cytosol. Aspartyl-tRNA synthetase (EC 6.1.1.12, 6.1.1.23), encoded by poc:NCTC13071_01761.
- tRNA(Arg) + ATP + L-Arginine <=> L-Arginyl-tRNA + PPi + AMP + H+ in the cytosol. Arginyl-tRNA synthetase (EC 6.1.1.19), encoded by poc:NCTC13071_00835.
- tRNA(Gln) + ATP + L-Glutamine <=> Gln-tRNA(Gln) + PPi + AMP + H+ in the cytosol. L-Glutamine:tRNA(Gln) ligase (AMP-forming) (EC 6.1.1.18), encoded by poc:NCTC13071_01861.
- tRNA(Tyr) + ATP + L-Tyrosine <=> L-Tyrosyl-tRNA(Tyr) + PPi + AMP + H+ in the cytosol. L-Tyrosine:tRNA(Tyr) ligase (AMP-forming) (EC 6.1.1.1), encoded by poc:NCTC13071_00611 or mbc:MYB_02065.
- tRNA(Phe) + ATP + L-Phenylalanine <=> L-Phenylalanyl-tRNA(Phe) + PPi + AMP + H+ in the cytosol. L-Phenylalanine:tRNA(Ala) ligase (AMP-forming) (EC 6.1.1.20), encoded by poc:NCTC13071_01536 or poc:NCTC13071_01576.
- tRNA(Asn) + ATP + L-Asparagine <=> Asn-tRNA(Asn) + PPi + AMP + H+ in the cytosol. Asparaginyl-Trna Synthetase, Miotchondrial (EC 6.1.1.22), encoded by poc:NCTC13071_00307.
- tRNA(Ala) + ATP + L-Alanine <=> L-Alanyl-tRNA + PPi + AMP + H+ in the cytosol. Alanine---Trna Ligase (EC 6.1.1.7), encoded by poc:NCTC13071_00166.
- tRNA(His) + ATP + L-Histidine <=> L-Histidyl-tRNA(His) + PPi + AMP + H+ in the cytosol. Histidyl-tRNA synthetase (EC 6.1.1.21), encoded by poc:NCTC13071_01664.
- tRNA(Val) + ATP + L-Valine <=> L-Valyl-tRNA(Val) + PPi + AMP + H+ in the cytosol. L-Valine:tRNAVal ligase (AMP-forming) (EC 6.1.1.9), encoded by poc:NCTC13071_01639.
- L-Tryptophan + tRNA(Trp) + ATP <=> L-Tryptophanyl-tRNA(Trp) + PPi + AMP + H+ in the cytosol. L-Tryptophan -tRNA(Trp) ligase (AMP-forming) (EC 6.1.1.2), encoded by poc:NCTC13071_00306.
- tRNA(Leu) + ATP + L-Leucine <=> L-Leucyl-tRNA + PPi + AMP + H+ in the cytosol. L-Leucine:tRNA(Leu) ligase (AMP-forming) (EC 6.1.1.4), encoded by poc:NCTC13071_00777 or csto:CGC58_05575.
- tRNA(Ser) + ATP + L-Serine <=> L-Seryl-tRNA(Ser) + PPi + AMP + 2 H+ in the cytosol. L-Serine:tRNA(Ser) ligase (AMP-forming) (EC 6.1.1.11), encoded by poc:NCTC13071_01677.

Subsystem: Aminoacyl-tRNA biosynthesis